Butanoate metabolism in Serratia symbiotica str. 'Cinara cedri'
Subsystem of Path2Models BMID000000141640, a genome-scale metabolic model of Serratia symbiotica str. 'Cinara cedri'. It holds 2 reactions and 3 genes.
The model assigns no subsystems; reactions are grouped by the KEGG pathway of their KEGG reaction, so a group may be only a fragment of its pathway. Arrows are two-way because the pipeline did not curate directions.

reaction | equation | compartment | EC | gene rule | PMID
MNXR4175_i: Acetyl-CoA:formate C-acetyltransferase | CoA + pyruvate ⇌ acetyl-CoA(4-) + formate | intracellular | 1.97.1.4, 2.3.1.54 | SCc_572 or SCc_573 or SCc_574 | -
MNXR56605_i: pyruvate:ferredoxin 2-oxidoreductase (CoA-acetylating) | H(+) + CO(2) + reduced ferredoxin + acetyl-CoA(4-) ⇌ CoA + oxidized ferredoxin + pyruvate | intracellular | 1.2.7.-, 1.2.7.1 | SCc_572 or SCc_573 or SCc_574 | -

Genes: SCc_572, SCc_573, SCc_574